Aromatic Compounds Degradation, B Ketoadipate pathway in Burkholderia gladioli
Subsystem of Burkholderia.gladioli_15_model (LanCong07/maize), a genome-scale metabolic model of Burkholderia gladioli. It holds 9 reactions and 2 genes.
The model file names no subsystems; reactions are grouped by the subsystem or pathway that their identifiers have in BiGG, VMH, KEGG or MetaCyc, so a group may be only a fragment of its pathway.

1. Dehydroshikimate dehydratase (DHSKDH), EC 4.2.1.118
   3-Dehydroshikimate -> 3,4-Dihydroxybenzoate + H2O  (cytosol)
   Genes: bin1_SPAdes_re_assembly_contigs_fa_67

2. Protocatechuate 3 4 dioxygenase (PCADYOX), EC 1.13.11.3
   3,4-Dihydroxybenzoate + O2 -> Cis,cis-Butadiene-1,2,4-tricarboxylate + 2 H+  (cytosol)

3. 3 carboxy cis cis muconate cycloisomerase (MUCCY_kt), EC 5.5.1.2
   Cis,cis-Butadiene-1,2,4-tricarboxylate + H+ -> 4-Carboxymuconolactone  (cytosol)

4. Feruloyl coenzyme A synthetase  AMP forming (FERULCOAS), EC 6.2.1.12, 6.2.1.34
   ATP + Coenzyme A + Ferulate -> AMP + Feruloyl-CoA + Diphosphate  (cytosol)

5. Enoyl coa hydratasealdolase (FCOAHA), EC 4.1.2.41
   Feruloyl-CoA + H2O -> Acetyl-CoA + Vanillin  (cytosol)

6. VanillinNAD oxidoreductase (VNDH), EC 1.2.1.67
   H2O + Nicotinamide adenine dinucleotide + Vanillin -> 2 H+ + Nicotinamide adenine dinucleotide - reduced + Vanillate  (cytosol)
   Genes: bin1_SPAdes_re_assembly_contigs_fa_20

7. Vanillateoxygen oxidoreductase  demethylating (VNTDM), EC 1.14.13.82
   H+ + Nicotinamide adenine dinucleotide - reduced + O2 + Vanillate -> 3,4-Dihydroxybenzoate + Formaldehyde + H2O + Nicotinamide adenine dinucleotide  (cytosol)

8. 3-oxoadipate enol-lactone hydrolase (OXOAEL), EC 3.1.1.24
   5-Oxo-4,5-dihydrofuran-2-acetate + H2O -> 3-Oxoadipate + H+  (cytosol)

9. 3-oxoadipate CoA-transferase (3OADPCOAT), EC 2.8.3.6
   3-Oxoadipate + Succinyl-CoA -> 3-Oxoadipyl-CoA + Succinate  (cytosol)